# Purine metabolism - Haloquadratum walsbyi DSM 16790
KEGG pathway hwa00230
Organism: Haloquadratum walsbyi DSM 16790 (Prokaryotes > Archaea > Methanobacteriota > Haloquadratum)
The steps and any description are KEGG's general ones. This genome's genes are matched to them by orthology.
Class: Metabolism > Nucleotide metabolism

[De novo purine biosynthesis, PRPP + glutamine => IMP (module M00048, complete in this genome)]
(1) 5-Phospho-alpha-D-ribose 1-diphosphate + L-Glutamine => 5-Phosphoribosylamine. 5-Phosphoribosylamine + Diphosphate + L-Glutamate <=> L-Glutamine + 5-Phospho-alpha-D-ribose 1-diphosphate + H2O (R01072, EC 2.4.2.14). Catalysed by amidophosphoribosyltransferase: purF (HQ_2893A).
(2) 5-Phosphoribosylamine => 5'-Phosphoribosylglycinamide. ATP + 5-Phosphoribosylamine + Glycine <=> ADP + Orthophosphate + 5'-Phosphoribosylglycinamide (R04144, EC 6.3.4.13). Catalysed by phosphoribosylamine---glycine ligase: purD (HQ_2560A).
(3) 5'-Phosphoribosylglycinamide => 5'-Phosphoribosyl-N-formylglycinamide. 10-Formyltetrahydrofolate + 5'-Phosphoribosylglycinamide <=> Tetrahydrofolate + 5'-Phosphoribosyl-N-formylglycinamide (R04325, EC 2.1.2.2). Catalysed by phosphoribosylglycinamide/phosphoribosylaminoimidazolecarboxamide formyltransferase: purNH (HQ_1661A). Alternatively: Formate + ATP + 5'-Phosphoribosylglycinamide <=> ADP + Orthophosphate + 5'-Phosphoribosyl-N-formylglycinamide (R06974, EC 6.3.1.21). Catalysed by phosphoribosylglycinamide formyltransferase 2: purT (HQ_1464A).
(4) 5'-Phosphoribosyl-N-formylglycinamide => 2-(Formamido)-N1-(5'-phosphoribosyl)acetamidine. ATP + 5'-Phosphoribosyl-N-formylglycinamide + L-Glutamine + H2O <=> ADP + Orthophosphate + 2-(Formamido)-N1-(5'-phosphoribosyl)acetamidine + L-Glutamate (R04463, EC 6.3.5.3). Catalysed by phosphoribosylformylglycinamidine synthase subunit PurS: purS (HQ_3130A); phosphoribosylformylglycinamidine synthase subunit PurQ / glutaminase: purQ (HQ_3131A); phosphoribosylformylglycinamidine synthase subunit PurL: purL (HQ_1693A).
(5) 2-(Formamido)-N1-(5'-phosphoribosyl)acetamidine => Aminoimidazole ribotide. ATP + 2-(Formamido)-N1-(5'-phosphoribosyl)acetamidine <=> ADP + Orthophosphate + Aminoimidazole ribotide (R04208, EC 6.3.3.1). Catalysed by phosphoribosylformylglycinamidine cyclo-ligase: purM (HQ_2665A).
(6) Aminoimidazole ribotide => 5-Carboxyamino-1-(5-phospho-D-ribosyl)imidazole. ATP + Aminoimidazole ribotide + HCO3- <=> ADP + Orthophosphate + 5-Carboxyamino-1-(5-phospho-D-ribosyl)imidazole (R07404, EC 6.3.4.18). Catalysed by 5-(carboxyamino)imidazole ribonucleotide synthase: purK (HQ_1635A).
(7) 5-Carboxyamino-1-(5-phospho-D-ribosyl)imidazole <=> 1-(5-Phospho-D-ribosyl)-5-amino-4-imidazolecarboxylate (R07405, EC 5.4.99.18). Catalysed by 5-(carboxyamino)imidazole ribonucleotide mutase: purE1 (HQ_1636A).
(8) 1-(5-Phospho-D-ribosyl)-5-amino-4-imidazolecarboxylate <=> 1-(5'-Phosphoribosyl)-5-amino-4-(N-succinocarboxamide)-imidazole. ATP + 1-(5-Phospho-D-ribosyl)-5-amino-4-imidazolecarboxylate + L-Aspartate <=> ADP + Orthophosphate + 1-(5'-Phosphoribosyl)-5-amino-4-(N-succinocarboxamide)-imidazole (R04591, EC 6.3.2.6). Catalysed by phosphoribosylaminoimidazole-succinocarboxamide synthase: purC (HQ_3128A).
(9) 1-(5'-Phosphoribosyl)-5-amino-4-(N-succinocarboxamide)-imidazole <=> 1-(5'-Phosphoribosyl)-5-amino-4-imidazolecarboxamide. 1-(5'-Phosphoribosyl)-5-amino-4-(N-succinocarboxamide)-imidazole <=> Fumarate + 1-(5'-Phosphoribosyl)-5-amino-4-imidazolecarboxamide (R04559, EC 4.3.2.2). Catalysed by adenylosuccinate lyase: purB (HQ_1662A).
(10) 1-(5'-Phosphoribosyl)-5-amino-4-imidazolecarboxamide => 1-(5'-Phosphoribosyl)-5-formamido-4-imidazolecarboxamide. 10-Formyltetrahydrofolate + 1-(5'-Phosphoribosyl)-5-amino-4-imidazolecarboxamide <=> Tetrahydrofolate + 1-(5'-Phosphoribosyl)-5-formamido-4-imidazolecarboxamide (R04560, EC 2.1.2.3). Catalysed by phosphoribosylglycinamide/phosphoribosylaminoimidazolecarboxamide formyltransferase: purNH.
(11) 1-(5'-Phosphoribosyl)-5-formamido-4-imidazolecarboxamide <=> IMP. IMP + H2O <=> 1-(5'-Phosphoribosyl)-5-formamido-4-imidazolecarboxamide (R01127, EC 3.5.4.10). Catalysed by IMP cyclohydrolase: purO (HQ_1006A).

[Adenine ribonucleotide biosynthesis, IMP => ADP,ATP (module M00049, complete in this genome)]
(1) IMP => N6-(1,2-Dicarboxyethyl)-AMP. GTP + IMP + L-Aspartate <=> GDP + Orthophosphate + N6-(1,2-Dicarboxyethyl)-AMP (R01135, EC 6.3.4.4). Catalysed by adenylosuccinate synthase: purA (HQ_1660A).
(2) N6-(1,2-Dicarboxyethyl)-AMP => AMP. N6-(1,2-Dicarboxyethyl)-AMP <=> Fumarate + AMP (R01083, EC 4.3.2.2). Catalysed by adenylosuccinate lyase: purB.
(3) AMP <=> ADP. ATP + AMP <=> 2 ADP (R00127, EC 2.7.4.3). Catalysed by adenylate kinase: adkA (HQ_1449A), adk1 (HQ_2767A); adenylate kinase: adk2 (HQ_3363A).
(4) ADP <=> ATP. ATP + NDP <=> ADP + Nucleoside triphosphate (R00331, EC 2.7.4.6). Catalysed by nucleoside-diphosphate kinase: ndk (HQ_2882A).

[Guanine ribonucleotide biosynthesis, IMP => GDP,GTP (module M00050, partly present)]
(1) IMP => Xanthosine 5'-phosphate. IMP + NAD+ + H2O <=> Xanthosine 5'-phosphate + NADH + H+ (R01130, EC 1.1.1.205). Catalysed by IMP dehydrogenase: guaB (HQ_2382A).
(2) Xanthosine 5'-phosphate => GMP. ATP + Xanthosine 5'-phosphate + Ammonia <=> AMP + Diphosphate + GMP (R01230, EC 6.3.5.2). Catalysed by GMP synthase (glutamine-hydrolysing): guaAa1 (HQ_1289A), HQ_2947A, guaAb (HQ_3194A), guaAa2 (HQ_3668A). Alternatively: ATP + Xanthosine 5'-phosphate + L-Glutamine + H2O <=> AMP + Diphosphate + GMP + L-Glutamate (R01231, EC 6.3.5.2). Catalysed by GMP synthase (glutamine-hydrolysing): guaAa1, HQ_2947A, guaAb, guaAa2.
(3) GMP <=> GDP. Reaction R00332. No gene is listed for this step.
(4) GDP <=> GTP. ATP + GDP <=> ADP + GTP (R00330, EC 2.7.4.6). Catalysed by nucleoside-diphosphate kinase: ndk.

[Deoxyribonucleotide biosynthesis, ADP/GDP/CDP/UDP => dATP/dGTP/dCTP/dUTP (module M00053, partly present)]
(1) ADP => dADP. dADP + Thioredoxin disulfide + H2O <=> Thioredoxin + ADP (R02017, EC 1.17.4.1). Catalysed by ribonucleoside-diphosphate reductase alpha chain: nrdJ (HQ_2859A).
(2) dADP <=> dATP. ATP + dADP <=> ADP + dATP (R01137, EC 2.7.4.6). Catalysed by nucleoside-diphosphate kinase: ndk.
(3) New starting compound: GDP => dGDP. dGDP + Thioredoxin disulfide + H2O <=> GDP + Thioredoxin (R02019, EC 1.17.4.1). Catalysed by ribonucleoside-diphosphate reductase alpha chain: nrdJ.
(4) dGDP <=> dGTP. ATP + dGDP <=> ADP + dGTP (R01857, EC 2.7.4.6). Catalysed by nucleoside-diphosphate kinase: ndk.
(5) New starting compound: CDP => dCDP. dCDP + Thioredoxin disulfide + H2O <=> Thioredoxin + CDP (R02024, EC 1.17.4.1). Catalysed by ribonucleoside-diphosphate reductase alpha chain: nrdJ.
(6) dCDP => dCTP. ATP + dCDP <=> ADP + dCTP (R02326, EC 2.7.4.6). Catalysed by nucleoside-diphosphate kinase: ndk.
(7) New starting compound: UDP => dUDP. dUDP + Thioredoxin disulfide + H2O <=> Thioredoxin + UDP (R02018, EC 1.17.4.1). Catalysed by ribonucleoside-diphosphate reductase alpha chain: nrdJ.
(8) dUDP => dUTP. ATP + dUDP <=> ADP + dUTP (R02331, EC 2.7.4.6). Catalysed by nucleoside-diphosphate kinase: ndk.

[Further reactions]
  IMP => Inosine. IMP + H2O <=> Inosine + Orthophosphate (R01126, EC 3.1.3.5). Catalysed by 5'-nucleotidase: HQ_2270A; 5'/3'-nucleotidase: surE1 (HQ_3350A), surE2 (HQ_3676A).
  AMP => Adenosine. AMP + H2O <=> Adenosine + Orthophosphate (R00183, EC 3.1.3.5). Catalysed by 5'-nucleotidase: HQ_2270A; 5'/3'-nucleotidase: surE1, surE2.
  GMP => Guanosine. GMP + H2O <=> Guanosine + Orthophosphate (R01227, EC 3.1.3.5). Catalysed by 5'-nucleotidase: HQ_2270A; 5'/3'-nucleotidase: surE1, surE2.
  Guanosine <=> Guanine. Guanosine + Orthophosphate <=> Guanine + alpha-D-Ribose 1-phosphate (R02147, EC 2.4.2.15). Catalysed by guanosine phosphorylase: udp3 (HQ_3201A).
  D-Ribose 5-phosphate => 5-Phospho-alpha-D-ribose 1-diphosphate. ATP + D-Ribose 5-phosphate <=> AMP + 5-Phospho-alpha-D-ribose 1-diphosphate (R01049, EC 2.7.6.1). Catalysed by ribose-phosphate pyrophosphokinase: prsA (HQ_3650A).
  1-(5'-Phosphoribosyl)-5-amino-4-imidazolecarboxamide <=> 5-Amino-4-imidazolecarboxyamide. 1-(5'-Phosphoribosyl)-5-amino-4-imidazolecarboxamide + Diphosphate <=> 5-Amino-4-imidazolecarboxyamide + 5-Phospho-alpha-D-ribose 1-diphosphate (R04378, EC 2.4.2.7). Catalysed by adenine phosphoribosyltransferase: apt1 (HQ_1672A), apt2 (HQ_2050A).
  dAMP <=> dADP. ATP + dAMP <=> ADP + dADP (R01547, EC 2.7.4.3). Catalysed by adenylate kinase: adkA, adk1; adenylate kinase: adk2.
  dAMP <=> Deoxyadenosine. dAMP + H2O <=> Deoxyadenosine + Orthophosphate (R02088, EC 3.1.3.5). Catalysed by 5'-nucleotidase: HQ_2270A; 5'/3'-nucleotidase: surE1, surE2.
  AMP <=> Adenine. AMP + Diphosphate <=> Adenine + 5-Phospho-alpha-D-ribose 1-diphosphate (R00190, EC 2.4.2.7). Catalysed by adenine phosphoribosyltransferase: apt1, apt2.
  Xanthosine 5'-phosphate => Xanthosine. Xanthosine 5'-phosphate + H2O <=> Xanthosine + Orthophosphate (R02719, EC 3.1.3.5). Catalysed by 5'-nucleotidase: HQ_2270A; 5'/3'-nucleotidase: surE1, surE2.
  Urea => HCO3- + Ammonia. Urea + 2 H2O <=> HCO3- + 2 Ammonia (R13420, EC 3.5.1.5). Catalysed by urease subunit alpha: ureC (HQ_3626A); urease subunit beta: ureB (HQ_3625A); urease subunit gamma: ureA (HQ_3627A).
  ADP => P1,P4-Bis(5'-adenosyl)tetraphosphate. ADP + ATP <=> Orthophosphate + P1,P4-Bis(5'-adenosyl)tetraphosphate (R00126, EC 2.7.7.53). Catalysed by ATP adenylyltransferase: hit1 (HQ_3207A).
  ATP => 3',5'-Cyclic AMP. ATP <=> 3',5'-Cyclic AMP + Diphosphate (R00089, EC 4.6.1.1). Catalysed by adenylate cyclase, class 2: HQ_2585A.
  3',5'-Cyclic AMP => AMP. 3',5'-Cyclic AMP + H2O <=> AMP (R00191, EC 3.1.4.53). Catalysed by 3',5'-cyclic-AMP phosphodiesterase: HQ_2045A.
  dGTP => dGMP. dGTP + H2O <=> dGMP + Diphosphate (R01855, EC 3.6.1.-). Catalysed by XTP/dITP diphosphohydrolase: ham1 (HQ_1343A).
  dGMP <=> Deoxyguanosine. dGMP + H2O <=> Deoxyguanosine + Orthophosphate (R01968, EC 3.1.3.5). Catalysed by 5'-nucleotidase: HQ_2270A; 5'/3'-nucleotidase: surE1, surE2.
  N6-Succino-2-amino-2'-deoxyadenylate => dZMP. N6-Succino-2-amino-2'-deoxyadenylate <=> dZMP + Fumarate (R12851, EC 4.3.2.2). Catalysed by adenylosuccinate lyase: purB.
  dZDP => dZTP. dZDP + ATP <=> dZTP + ADP (R12853, EC 2.7.4.6). Catalysed by nucleoside-diphosphate kinase: ndk.
  GTP => 3',5'-Cyclic GMP. GTP <=> 3',5'-Cyclic GMP + Diphosphate (R00434, EC 4.6.1.1). Catalysed by adenylate cyclase, class 2: HQ_2585A.
  IDP <=> ITP. ATP + IDP <=> ADP + ITP (R00722, EC 2.7.4.6). Catalysed by nucleoside-diphosphate kinase: ndk.
  ITP => IMP. ITP + H2O <=> IMP + Diphosphate (R00720, EC 3.6.1.66). Catalysed by XTP/dITP diphosphohydrolase: ham1.
  ADP-ribose => D-Ribose 5-phosphate. ADP-ribose + H2O <=> AMP + D-Ribose 5-phosphate (R01054, EC 3.6.1.13, 3.6.1.-). Catalysed by ADP-ribose diphosphatase: HQ_3084A, HQ_3163A.
  alpha-D-Ribose 1-phosphate <=> D-Ribose 5-phosphate (R01057, EC 5.4.2.2). Catalysed by phosphomannomutase / phosphoglucomutase: pmm1 (HQ_1024A).
  XTP => Xanthosine 5'-phosphate. XTP + H2O <=> Xanthosine 5'-phosphate + Diphosphate (R02720, EC 3.6.1.66). Catalysed by XTP/dITP diphosphohydrolase: ham1.
  dIDP <=> dITP. ATP + dIDP <=> ADP + dITP (R03530, EC 2.7.4.6). Catalysed by nucleoside-diphosphate kinase: ndk.
  dITP => 2'-Deoxyinosine 5'-phosphate. dITP + H2O <=> 2'-Deoxyinosine 5'-phosphate + Diphosphate (R03531, EC 3.6.1.66). Catalysed by XTP/dITP diphosphohydrolase: ham1.
  3'-AMP => Adenosine. 3'-AMP + H2O <=> Adenosine + Orthophosphate (R01562, EC 3.1.3.6). Catalysed by 5'/3'-nucleotidase: surE1, surE2.
  Guanosine 3'-phosphate => Guanosine. Guanosine 3'-phosphate + H2O <=> Guanosine + Orthophosphate (R02148, EC 3.1.3.6). Catalysed by 5'/3'-nucleotidase: surE1, surE2.
  Adenylyl sulfate => P1,P4-Bis(5'-adenosyl)tetraphosphate. Adenylyl sulfate + ATP <=> Sulfate + P1,P4-Bis(5'-adenosyl)tetraphosphate (R01618, EC 2.7.7.53). Catalysed by ATP adenylyltransferase: hit1.

[Compounds on the reference map, across all species]
ATP; ADP; CO2; Ammonia; AMP; GDP; Glycine; DNA; GTP; RNA; Glyoxylate; 3'-Phosphoadenylyl sulfate; Adenosine 3',5'-bisphosphate; Sulfate; L-Glutamine; ITP; Urea; IDP; D-Ribose 5-phosphate; 5-Phospho-alpha-D-ribose 1-diphosphate; IMP; dATP; GMP; Adenine; Carbamoyl phosphate; dADP; Oxalate; Adenosine; Adenylyl sulfate; Guanine; Hypoxanthine; dGTP; HCO3-; Inosine; ADP-ribose; Deoxyguanosine; dAMP; dGDP; dGMP; Urate; Xanthine; Guanosine; Allantoate; Deoxyadenosine; 3',5'-Cyclic AMP; (S)-Ureidoglycolate; alpha-D-Ribose 1-phosphate; Xanthosine 5'-phosphate; XTP; Oxalureate; 3',5'-Cyclic GMP; Guanosine 3',5'-bis(diphosphate); P1,P4-Bis(5'-adenosyl)tetraphosphate; P1,P4-Bis(5'-guanosyl) tetraphosphate; dIDP; dITP; 3'-AMP; Oxamate; Xanthosine; (S)-Ureidoglycine; (R)(-)-Allantoin; (S)-Allantoin; 2',3'-Cyclic AMP; N-Formiminoglycine; 5-Phosphoribosylamine; Aminoimidazole ribotide; Adenosine tetraphosphate; Inosine 5'-tetraphosphate; N6-(1,2-Dicarboxyethyl)-AMP; 5'-Phosphoribosylglycinamide; 5-Amino-4-imidazolecarboxyamide; 5'-Phosphoribosyl-N-formylglycinamide; P1,P4-Bis(5'-xanthosyl) tetraphosphate; Guanosine 3'-diphosphate 5'-triphosphate; 2-(Formamido)-N1-(5'-phosphoribosyl)acetamidine; 1-(5'-Phosphoribosyl)-5-amino-4-imidazolecarboxamide; 1-(5'-Phosphoribosyl)-5-formamido-4-imidazolecarboxamide; 1-(5-Phospho-D-ribosyl)-5-amino-4-imidazolecarboxylate; 1-(5'-Phosphoribosyl)-5-amino-4-(N-succinocarboxamide)-imidazole; 5-Aminoimidazole; Deoxyinosine; Urate-3-ribonucleoside; 5-Ureido-4-imidazole carboxylate; 5-Amino-4-imidazole carboxylate; Acetyl adenylate; Guanosine 3'-phosphate; 2',3'-Cyclic GMP; Imidazolone; 2'-Deoxyinosine 5'-phosphate; P1,P3-Bis(5'-adenosyl) triphosphate; 5'-Benzoylphosphoadenosine; 5'-Butyrylphosphoinosine; 5-Hydroxyisourate; 5-Hydroxy-2-oxo-4-ureido-2,5-dihydro-1H-imidazole-5-carboxylate; 5-Carboxyamino-1-(5-phospho-D-ribosyl)imidazole; N6-Succino-2-amino-2'-deoxyadenylate; dZMP; dZDP; dZTP; 8-Hydroxyadenine; 2,8-Dihydroxyadenine

[Modules complete in this genome]
  De novo purine biosynthesis, PRPP + glutamine => IMP (M00048)
  Adenine ribonucleotide biosynthesis, IMP => ADP,ATP (M00049)
  PRPP biosynthesis, ribose-5P => PRPP (M00005)

[Related pathways]
  Pentose phosphate pathway; Arginine biosynthesis; Alanine, aspartate and glutamate metabolism; Glycine, serine and threonine metabolism; Histidine metabolism; Glyoxylate and dicarboxylate metabolism; Thiamine metabolism; Riboflavin metabolism; Folate biosynthesis
